Chlorocyclohexane and chlorobenzene degradation in Streptococcus mutans OMZ175
Subsystem of 857099.9 (emmamglass/PATHGENN), a genome-scale metabolic model of Streptococcus mutans OMZ175. It holds 7 reactions and 3 genes.
The model file names no subsystems; reactions are grouped by the subsystem or pathway that their identifiers have in BiGG, VMH, KEGG or MetaCyc, so a group may be only a fragment of its pathway.
The model names genes by KEGG entries, such as lbt:AYR52_02475. These are probably homologs, not this organism's own genes.

- Chloroacetic acid + H2O <-> Cl- + Glycolate + H+ in the cytosol. Chloroacetic acid halidohydrolase (EC 3.8.1.2, 3.8.1.3), encoded by lbt:AYR52_02475.
- 4-Chlorocatechol + O2 -> 5-Chloro-2-hydroxymuconic semialdehyde + H+ in the cytosol. rxn03706 (EC 1.13.11.2), encoded by ecas:ECBG_01523.
- trans-4-Carboxymethylenebut-2-en-4-olide + H2O <-> Maleylacetate + H+ in the cytosol. 4-carboxymethylenebut-2-en-4-olide lactonohydrolase (EC 3.1.1.45), encoded by dpg:DESPIGER_0862.
- 4-Carboxymethylenebut-2-en-4-olide + H2O <-> H+ + Maleylacetate in the cytosol. 4-Carboxymethylenebut-2-en-4-olide lactonohydrolase (EC 3.1.1.45), encoded by dpg:DESPIGER_0862.
- 2,5-Dichloro-carboxymethylenebut-2-en-4-olide + H2O -> 2,5-Dichloro-4-oxohex-2-enedioate + H+ in the cytosol. 4-carboxymethylenebut-2-en-4-olide lactonohydrolase (EC 3.1.1.45), encoded by dpg:DESPIGER_0862.
- 2,3,5-Trichlorodienelactone + H2O -> 2,3,5-Trichloromaleylacetate + H+ in the cytosol. 2,3,5-trichlorodienelactone lactonohydrolase (EC 3.1.1.45), encoded by dpg:DESPIGER_0862.
- Protoanemonin + H2O <-> cis-Acetylacrylate + H+ in the cytosol. Protoanemonin lactonohydrolase (EC 3.1.1.45), encoded by dpg:DESPIGER_0862.